Pantothenate and CoA biosynthesis in Homo sapiens
Subsystem of ecModel_batch (SysBioChalmers/EnzymeConstrained_humanModels), a genome-scale metabolic model of Homo sapiens. It holds 52 reactions and 13 genes.

- ATP + pantetheine => pmet_HMR_4715 in the mitochondria. (arm), encoded by PANK3 or PANK2 or PANK1 or PANK4.
- 0.00013103 prot_Q9H999 [extracellular] + pmet_HMR_4715 [mitochondria] => ADP [mitochondria] + phosphopantetheine [mitochondria]. (No1), encoded by PANK3.
- ATP [mitochondria] + phosphopantetheine [mitochondria] + 6.109e-05 prot_Q13057 [extracellular] => dephospho-CoA [mitochondria] + PPi [mitochondria]. (No1), encoded by COASY.
- ATP [mitochondria] + dephospho-CoA [mitochondria] + 6.109e-05 prot_Q13057 [extracellular] => ADP [mitochondria] + CoA [mitochondria]. (No1), encoded by COASY.
- 0.00013103 prot_Q9BZ23 [extracellular] + pmet_HMR_4715 [mitochondria] => ADP [mitochondria] + phosphopantetheine [mitochondria]. (No2), encoded by PANK2.
- 0.00013103 prot_Q8TE04 [extracellular] + pmet_HMR_4715 [mitochondria] => ADP [mitochondria] + phosphopantetheine [mitochondria]. (No3), encoded by PANK1.
- 0.00013103 prot_Q9NVE7 [extracellular] + pmet_HMR_4715 [mitochondria] => ADP [mitochondria] + phosphopantetheine [mitochondria]. (No4), encoded by PANK4.
- CoA [lysosome] + H2O [lysosome] + 1.1574e-06 prot_P11117 [extracellular] => dephospho-CoA [lysosome] + Pi [lysosome]. (No1), encoded by ACP2.
- [ACP] + H2O => apo-[ACP] + phosphopantetheine in the cytosol. HMR_4498 (EC 3.1.4.14), no gene assigned.
- apo-[ACP] [cytosol] + CoA [cytosol] + 9.9206e-05 prot_Q9NRN7 [extracellular] => [ACP] [cytosol] + PAP [cytosol]. (No1), encoded by AASDHPPT.
- ATP [cytosol] + phosphopantetheine [cytosol] + 6.109e-05 prot_Q13057 [extracellular] => dephospho-CoA [cytosol] + PPi [cytosol]. (No1), encoded by COASY.
- ATP [cytosol] + dephospho-CoA [cytosol] + 6.109e-05 prot_Q13057 [extracellular] => ADP [cytosol] + CoA [cytosol]. (No1), encoded by COASY.
- dephospho-CoA + H2O => pmet_HMR_4732 in the cytosol. (arm), encoded by ENPP3 or ENPP1.
- 4.2735e-07 prot_O14638 [extracellular] + pmet_HMR_4732 [cytosol] => AMP [cytosol] + phosphopantetheine [cytosol]. (No1), encoded by ENPP3.
- 4.2735e-07 prot_P22413 [extracellular] + pmet_HMR_4732 [cytosol] => AMP [cytosol] + phosphopantetheine [cytosol]. (No2), encoded by ENPP1.
- dephospho-CoA [cytosol] + PPi [cytosol] + 5.7238e-05 prot_Q13057 [extracellular] => ATP [cytosol] + phosphopantetheine [cytosol]. (reversible) (No1), encoded by COASY.
- ATP + pantetheine => pmet_HMR_4714 in the cytosol. (arm), encoded by PANK3 or PANK2 or PANK1 or PANK4.
- pmet_HMR_4714 [cytosol] + 0.00013103 prot_Q9H999 [extracellular] => ADP [cytosol] + phosphopantetheine [cytosol]. (No1), encoded by PANK3.
- pmet_HMR_4714 [cytosol] + 0.00013103 prot_Q9BZ23 [extracellular] => ADP [cytosol] + phosphopantetheine [cytosol]. (No2), encoded by PANK2.
- pmet_HMR_4714 [cytosol] + 0.00013103 prot_Q8TE04 [extracellular] => ADP [cytosol] + phosphopantetheine [cytosol]. (No3), encoded by PANK1.
- pmet_HMR_4714 [cytosol] + 0.00013103 prot_Q9NVE7 [extracellular] => ADP [cytosol] + phosphopantetheine [cytosol]. (No4), encoded by PANK4.
- N-pantothenoylcysteine [cytosol] + 2.1044e-05 prot_Q92947 [extracellular] => CO2 [cytosol] + pantetheine [cytosol]. (No1), encoded by GCDH.
- H2O [cytosol] + pantetheine [cytosol] + 1.6534e-05 prot_O95497 [extracellular] => cysteamine [cytosol] + pantothenate [cytosol]. (No1), encoded by VNN1.
- cysteamine [cytosol] + pantothenate [cytosol] + 1.6534e-05 prot_O95497 [extracellular] => H2O [cytosol] + pantetheine [cytosol]. (reversible) (No1), encoded by VNN1.
- ATP + pantothenate => pmet_HMR_4718 in the cytosol. (arm), encoded by PANK3 or PANK2 or PANK1 or PANK4.
- 0.00013103 prot_Q9H999 [extracellular] + pmet_HMR_4718 [cytosol] => ADP [cytosol] + D-4-phosphopantothenate [cytosol]. (No1), encoded by PANK3.
- CTP [cytosol] + cysteine [cytosol] + D-4-phosphopantothenate [cytosol] + 0.00052411 prot_Q9HAB8 [extracellular] => (R)-4-phosphopantothenoyl-cysteine [cytosol] + CMP [cytosol] + PPi [cytosol]. (No1), encoded by PPCS.
- (R)-4-phosphopantothenoyl-cysteine [cytosol] + 9.5785e-05 prot_Q96CD2 [extracellular] => CO2 [cytosol] + phosphopantetheine [cytosol]. (No1), encoded by PPCDC.
- (R)-4-phosphopantothenoyl-cysteine + ADP => pmet_HMR_4730 in the cytosol. (arm), encoded by PANK3 or PANK2 or PANK1 or PANK4.
- 1.0927 prot_Q9H999 [extracellular] + pmet_HMR_4730 [cytosol] => ATP [cytosol] + N-pantothenoylcysteine [cytosol]. (No1), encoded by PANK3.
- ATP + N-pantothenoylcysteine => pmet_HMR_4730_REV in the cytosol. (reversible) (arm), encoded by PANK3 or PANK2 or PANK1 or PANK4.
- 0.00013103 prot_Q9H999 [extracellular] + pmet_HMR_4730_REV [cytosol] => (R)-4-phosphopantothenoyl-cysteine [cytosol] + ADP [cytosol]. (reversible) (No1), encoded by PANK3.
- 0.00013103 prot_Q9BZ23 [extracellular] + pmet_HMR_4730_REV [cytosol] => (R)-4-phosphopantothenoyl-cysteine [cytosol] + ADP [cytosol]. (reversible) (No2), encoded by PANK2.
- 0.00013103 prot_Q8TE04 [extracellular] + pmet_HMR_4730_REV [cytosol] => (R)-4-phosphopantothenoyl-cysteine [cytosol] + ADP [cytosol]. (reversible) (No3), encoded by PANK1.
- 0.00013103 prot_Q9NVE7 [extracellular] + pmet_HMR_4730_REV [cytosol] => (R)-4-phosphopantothenoyl-cysteine [cytosol] + ADP [cytosol]. (reversible) (No4), encoded by PANK4.
- 1.0927 prot_Q9BZ23 [extracellular] + pmet_HMR_4730 [cytosol] => ATP [cytosol] + N-pantothenoylcysteine [cytosol]. (No2), encoded by PANK2.
- 1.0927 prot_Q8TE04 [extracellular] + pmet_HMR_4730 [cytosol] => ATP [cytosol] + N-pantothenoylcysteine [cytosol]. (No3), encoded by PANK1.
- 1.0927 prot_Q9NVE7 [extracellular] + pmet_HMR_4730 [cytosol] => ATP [cytosol] + N-pantothenoylcysteine [cytosol]. (No4), encoded by PANK4.
- 0.00013103 prot_Q9BZ23 [extracellular] + pmet_HMR_4718 [cytosol] => ADP [cytosol] + D-4-phosphopantothenate [cytosol]. (No2), encoded by PANK2.
- 0.00013103 prot_Q8TE04 [extracellular] + pmet_HMR_4718 [cytosol] => ADP [cytosol] + D-4-phosphopantothenate [cytosol]. (No3), encoded by PANK1.
- 0.00013103 prot_Q9NVE7 [extracellular] + pmet_HMR_4718 [cytosol] => ADP [cytosol] + D-4-phosphopantothenate [cytosol]. (No4), encoded by PANK4.
- (R)-4-phosphopantothenoyl-cysteine + ADP => pmet_HMR_4731 in the mitochondria. (arm), encoded by PANK3 or PANK2 or PANK1 or PANK4.
- 1.0927 prot_Q9H999 [extracellular] + pmet_HMR_4731 [mitochondria] => ATP [mitochondria] + N-pantothenoylcysteine [mitochondria]. (No1), encoded by PANK3.
- ATP + N-pantothenoylcysteine => pmet_HMR_4731_REV in the mitochondria. (reversible) (arm), encoded by PANK3 or PANK2 or PANK1 or PANK4.
- 0.00013103 prot_Q9H999 [extracellular] + pmet_HMR_4731_REV [mitochondria] => (R)-4-phosphopantothenoyl-cysteine [mitochondria] + ADP [mitochondria]. (reversible) (No1), encoded by PANK3.
- (R)-4-phosphopantothenoyl-cysteine [mitochondria] + 9.5785e-05 prot_Q96CD2 [extracellular] => CO2 [mitochondria] + phosphopantetheine [mitochondria]. (No1), encoded by PPCDC.
- 0.00013103 prot_Q9BZ23 [extracellular] + pmet_HMR_4731_REV [mitochondria] => (R)-4-phosphopantothenoyl-cysteine [mitochondria] + ADP [mitochondria]. (reversible) (No2), encoded by PANK2.
- 0.00013103 prot_Q8TE04 [extracellular] + pmet_HMR_4731_REV [mitochondria] => (R)-4-phosphopantothenoyl-cysteine [mitochondria] + ADP [mitochondria]. (reversible) (No3), encoded by PANK1.
- 0.00013103 prot_Q9NVE7 [extracellular] + pmet_HMR_4731_REV [mitochondria] => (R)-4-phosphopantothenoyl-cysteine [mitochondria] + ADP [mitochondria]. (reversible) (No4), encoded by PANK4.
- 1.0927 prot_Q9BZ23 [extracellular] + pmet_HMR_4731 [mitochondria] => ATP [mitochondria] + N-pantothenoylcysteine [mitochondria]. (No2), encoded by PANK2.
- 1.0927 prot_Q8TE04 [extracellular] + pmet_HMR_4731 [mitochondria] => ATP [mitochondria] + N-pantothenoylcysteine [mitochondria]. (No3), encoded by PANK1.
- 1.0927 prot_Q9NVE7 [extracellular] + pmet_HMR_4731 [mitochondria] => ATP [mitochondria] + N-pantothenoylcysteine [mitochondria]. (No4), encoded by PANK4.